AGORA2 Escherichia coli DEC1B: Miscellaneous
Organism: Escherichia coli DEC1B
16 reactions and 33 genes.

1. ADP:alpha-D-aldose-1-phosphate adenylyltransferase (AAPAT)
   ADP + beta-L-Aldose 1-phosphate <=> ADP-aldose + phosphate  (cytosol)
   Genes: WP_001090368.1

2. Amide hydrolase (AMDH)
   Amide + H2O <=> R total + Ammonium  (cytosol)
   Genes: BC88_RS03065 or WP_001314333.1

3. cyclic 2,3-diphosphoglycerate synthase (CSDPGS)
   2,3-bisphosphonato-D-glycerate(5-) + ATP + H+ <=> ADP + Cyclic 2,3-bisphospho-D-glycerate + phosphate  (cytosol)
   Genes: WP_001219237.1 or BC88_RS09690

4. D-Glyceraldehyde 3-phosphate phosphatase (GLYALDPP)
   L-arginine + Glyceraldehyde 3-phosphate <=> H+ + L-N2-(2-Carboxyethyl)arginine + phosphate  (cytosol)
   Genes: BC88_RS07080 or WP_000357259.1

5. Carboxylic Acid Dissociation (H2CO3D), EC 4.2.1.1
   CO2 + H2O <=> H+ + Bicarbonate  (cytosol)
   Genes: BC88_RS22970 or WP_000651599.1
   MetaNetX MNXR2856

6. Peptidylproline Cis-Trans-Isomerase (HMR_9492), EC 5.2.1.8
   Peptidylproline-(Omega=0) <=> Peptidylproline-(Omega=180)  (cytosol)
   Genes: WP_000861331.1
   Rhea 16240; KEGG R04273

7. Aminoacyl-tRNA Aminoacylhydrolase (HMR_9522), EC 3.1.1.29
   N-Substituted-Aminoacyl-tRNA + H2O => N-Substituted-Amino-Acid + tRNA  (cytosol)
   Genes: BC88_RS03865
   Rhea 54451; KEGG R04238

8. S-Adenosyl-L-Methionine:2- (3-Carboxy-3-Aminopropyl)-L-Histidine Methyltransferase (HMR_9549), EC 2.1.1.98
   Peptide-2-[3-Carboxy-3-(Methylammonio)Propyl]-L-Histidine + S-Adenosyl-L-homocysteine + H+ <=> Peptide-2-(3-Carboxy-3-Aminopropyl)-L-Histidine + S-Adenosyl-L-methionine  (cytosol)
   Genes: WP_000068706.1
   Rhea 36422; KEGG R04481

9. alcohol:NAD+ oxidoreductase (OHNADOR)
   2-Hydroxymethylnaphthalene + NAD+ <=> 2-Naphthaldehyde + H+ + NADH  (cytosol)
   Genes: BC88_RS03505 or WP_000737381.1 or BC88_RS16125 or BC88_RS05205 or WP_012578983.1 or BC88_RS01055 or BC88_RS22030 or BC88_RS17230 or BC88_RS20520 or WP_000234753.1 or WP_032160925.1 or WP_001058802.1 or WP_000645206.1

10. alcohol:NAD+ oxidoreductase (OHOR)
   1-Hydroxymethylnaphthalene + NAD+ <=> 1-Naphthaldehyde + H+ + NADH  (cytosol)
   Genes: WP_000645206.1 or WP_001058802.1 or BC88_RS20520 or WP_000234753.1 or WP_032160925.1 or BC88_RS22030 or BC88_RS17230 or BC88_RS01055 or WP_012578983.1 or BC88_RS05205 or WP_000737381.1 or BC88_RS16125 or BC88_RS03505

11. Orthophosphoric-monoester phosphohydrolase (alkaline optimum) (OPMEPH)
   H2O + Phosphate monoester <=> H+ + alcohol + phosphate  (cytosol)
   Genes: WP_000114251.1

12. NAD+:peptide-diphthamide N-(ADP-D-ribosyl)transferase (PDT)
   NAD+ + Peptide diphthamide <=> H+ + Nicotinamide + Peptide N-(ADP-D-ribosyl)diphthamide  (cytosol)
   Genes: WP_000477811.1 or BC88_RS23680

13. primary_alcohol:NAD+ oxidoreductase (POHNADOR)
   Primary alcohol + NAD+ <=> Aldehyde + H+ + NADH  (cytosol)
   Genes: WP_012578983.1 or BC88_RS05205 or WP_000737381.1 or BC88_RS16125 or BC88_RS03505 or WP_000645206.1 or WP_001058802.1 or WP_032160925.1 or WP_000234753.1 or BC88_RS20520 or BC88_RS22030 or BC88_RS17230 or BC88_RS01055

14. [Acetyl-CoA carboxylase] phosphate phosphohydrolase (PPH)
   [Acetyl-CoA carboxylase] phosphate + H2O <=> [Acetyl-CoA carboxylase] + H+ + phosphate  (cytosol)
   Genes: WP_000482901.1 or WP_000057871.1

15. Peroxidase (Multiple Substrates) (PRDX), EC 1.11.1.21, 1.11.1.6, 1.11.1.7
   Hydrogen peroxide + methanol => formaldehyde + 2 H2O  (cytosol)
   Genes: (BC88_RS14970 or BC88_RS03140) or (BC88_RS03140 or WP_001199145.1)
   Rhea 30694; KEGG R00602; MetaNetX MNXR103159

16. Secondary_alcohol:NAD+ oxidoreductase (SOHOR)
   Secondary alcohol + NAD+ <=> H+ + Ketone + NADH  (cytosol)
   Genes: WP_012578983.1 or BC88_RS05205 or BC88_RS03505 or WP_000737381.1 or BC88_RS16125 or WP_001058802.1 or WP_000645206.1 or BC88_RS17230 or BC88_RS22030 or BC88_RS20520 or WP_000234753.1 or WP_032160925.1 or BC88_RS01055

Genes: WP_001090368.1, BC88_RS03065, WP_001314333.1, WP_001219237.1, BC88_RS09690, BC88_RS07080, WP_000357259.1, BC88_RS22970, WP_000651599.1, WP_000861331.1, BC88_RS03865, WP_000068706.1, BC88_RS03505, WP_000737381.1, BC88_RS16125, BC88_RS05205, WP_012578983.1, BC88_RS01055, BC88_RS22030, BC88_RS17230, BC88_RS20520, WP_000234753.1, WP_032160925.1, WP_001058802.1, WP_000645206.1, WP_000114251.1, WP_000477811.1, BC88_RS23680, WP_000482901.1, WP_000057871.1, BC88_RS14970, BC88_RS03140, WP_001199145.1